One subsystem of Path2Models BMID000000142212, a genome-scale metabolic model of Staphylococcus aureus subsp. aureus 11819-97: 12 reactions and 14 genes.
The model assigns no subsystems; reactions are grouped by the KEGG pathway of their KEGG reaction, so a group may be only a fragment of its pathway. Arrows are two-way because the pipeline did not curate directions.

1. isocitrate hydro-lyase (cis-aconitate-forming), EC 4.2.1.3
   H2O + cis-aconitate(3-) <=> isocitrate(3-)  (intracellular)
   Genes: MS7_1308

2. citrate hydro-lyase (cis-aconitate-forming), EC 4.2.1.3, 4.2.1.4
   H2O + cis-aconitate(3-) <=> citrate  (intracellular)
   Genes: MS7_1308

3. acetyl-CoA:oxaloacetate C-acetyltransferase (thioester-hydrolysing), EC 2.3.3.1, 2.3.3.3, 4.1.3.7
   H2O + acetyl-CoA(4-) + oxaloacetate <=> H(+) + CoA + citrate  (intracellular)
   Genes: MS7_1702

4. Acetyl-CoA:acetyl-CoA C-acetyltransferase, EC 2.3.1.16, 2.3.1.9
   CoA + acetoacetyl-CoA(4-) <=> 2 acetyl-CoA(4-)  (intracellular)
   Genes: MS7_0344 or MS7_0565

5. L-Glutamate:ammonia ligase (ADP-forming), EC 6.3.1.2
   H(+) + L-glutamine zwitterion + ADP + phosphate <=> NH4(+) + ATP + L-glutamate  (intracellular)
   Genes: MS7_1266

6. glycine synthase, EC 1.4.4.2, 1.8.1.4, 2.1.2.10
   glycine + (6S)-5,6,7,8-tetrahydrofolate + NAD(+) <=> NADH(2-) + CO(2) + NH4(+) + (6R)-5,10-methylenetetrahydrofolate  (intracellular)
   Genes: MS7_0859 or MS7_1554

7. Formate:NAD+ oxidoreductase, EC 1.2.1.2
   formate + NAD(+) <=> NADH(2-) + CO(2)  (intracellular)
   Genes: MS7_0170 or MS7_2326

8. 5,10-Methylenetetrahydrofolate:glycine hydroxymethyltransferase, EC 2.1.2.1
   (6R)-5,10-methylenetetrahydrofolate + H2O + glycine <=> L-serine + (6S)-5,6,7,8-tetrahydrofolate  (intracellular)
   Genes: MS7_2129 or MS7_1554

9. L-Serine:glyoxylate aminotransferase, EC 2.6.1.45
   L-serine + glyoxylate <=> glycine + 3-hydroxypyruvate  (intracellular)
   Genes: MS7_2129

10. ATP:(R)-glycerate 3-phosphotransferase, EC 2.7.1.31
   H(+) + 3-phospho-D-glycerate + ADP <=> D-glycerate + ATP  (intracellular)
   Genes: MS7_0792 or MS7_2446

11. 2-Phosphoglycolate phosphohydrolase, EC 3.1.3.18
   H2O + 2-phosphonatoglycolate(3-) <=> glycolate + phosphate  (intracellular)
   Genes: MS7_0545

12. hydrogen-peroxide:hydrogen-peroxide oxidoreductase, EC 1.11.1.21, 1.11.1.6
   2 H2O + dioxygen <=> 2 hydrogen peroxide  (intracellular)
   Genes: MS7_1293

Subsystem: Glyoxylate and dicarboxylate metabolism